Escherichia coli str. K-12 substr. MG1655 (NBISweden/workshop_omics_integration): Glyoxylate Metabolism
Organism: Escherichia coli str. K-12 substr. MG1655
4 reactions and 4 genes.

1. Glyoxalate carboligase, EC 4.1.1.47
   2 Glyoxylate + H+ -> 2-Hydroxy-3-oxopropanoate + CO2  (cytosol)
   Genes: gcl

2. Glycerate kinase, EC 2.7.1.31
   ATP + (R)-Glycerate -> 3-Phospho-D-glycerate + ADP + H+  (cytosol)
   Genes: glxK

3. Glycolate dehydrogenase (NAD), EC 1.1.1.26, 1.1.1.29, 1.1.1.79
   Glyoxylate + H+ + NADH -> Glycolate + NAD+  (cytosol)
   Genes: ghrB or ghrA

4. Glycolate dehydrogenase (NADP), EC 1.1.1.79
   Glyoxylate + H+ + NADPH -> Glycolate + NADP+  (cytosol)
   Genes: ghrA or ghrB